A KEGG organism pathway
Organism: Clostridium hylemonae (Prokaryotes > Bacteria > Clostridia > Lachnoclostridium)
The steps and any description are KEGG's general ones. This genome's genes are matched to them by orthology.

Reaction sequence 1:
1. alpha-D-Glucose => alpha-D-Glucose 6-phosphate. ATP + alpha-D-Glucose <=> ADP + alpha-D-Glucose 6-phosphate (R01786, EC 2.7.1.2). Catalysed by glucokinase: glcK (CE91St63_24210). Alternatively: alpha-D-Glucose + ADP <=> alpha-D-Glucose 6-phosphate + AMP (R09085, EC 2.7.1.147). Catalysed by ADP-dependent phosphofructokinase/glucokinase: CE91St63_33110.
2. alpha-D-Glucose 6-phosphate <=> D-Fructose 6-phosphate (R13199, EC 5.3.1.9). Catalysed by glucose-6-phosphate isomerase: pgi (CE91St63_35420); glucose-6-phosphate isomerase, archaeal: CE91St63_13620.
3. D-Fructose 6-phosphate => D-Fructose 1,6-bisphosphate. ATP + D-Fructose 6-phosphate <=> ADP + D-Fructose 1,6-bisphosphate (R00756, EC 2.7.1.11). Catalysed by 6-phosphofructokinase 1: pfkA (CE91St63_03760); ATP-dependent phosphofructokinase / diphosphate-dependent phosphofructokinase: pfkA3 (CE91St63_01590), pfp_1 (CE91St63_06890), pfp_2 (CE91St63_07020). Alternatively: ADP + D-Fructose 6-phosphate <=> AMP + D-Fructose 1,6-bisphosphate (R05805, EC 2.7.1.146). Catalysed by ADP-dependent phosphofructokinase/glucokinase: CE91St63_33110.
4. D-Fructose 1,6-bisphosphate <=> Glycerone phosphate + D-Glyceraldehyde 3-phosphate (R01068, EC 4.1.2.13). Catalysed by fructose-bisphosphate aldolase, class II: fbaA (CE91St63_05520), CE91St63_09090, CE91St63_24750, CE91St63_29850, CE91St63_30060, CE91St63_30800, CE91St63_31930, CE91St63_33130.
5. Glycerone phosphate <=> D-Glyceraldehyde 3-phosphate. D-Glyceraldehyde 3-phosphate <=> Glycerone phosphate (R01015, EC 5.3.1.1). Catalysed by triosephosphate isomerase (TIM): tpiA_1 (CE91St63_11580), tpiA_2 (CE91St63_16480).
6. D-Glyceraldehyde 3-phosphate <=> 3-Phospho-D-glyceroyl phosphate. D-Glyceraldehyde 3-phosphate + Orthophosphate + NAD+ <=> 3-Phospho-D-glyceroyl phosphate + NADH + H+ (R01061, EC 1.2.1.12). Catalysed by glyceraldehyde 3-phosphate dehydrogenase (phosphorylating): gap-2 (CE91St63_16460).
7. 3-Phospho-D-glyceroyl phosphate <=> 3-Phospho-D-glycerate. ATP + 3-Phospho-D-glycerate <=> ADP + 3-Phospho-D-glyceroyl phosphate (R01512, EC 2.7.2.3). Catalysed by phosphoglycerate kinase: pgk (CE91St63_16470).
8. 3-Phospho-D-glycerate <=> 2-Phospho-D-glycerate. 2-Phospho-D-glycerate <=> 3-Phospho-D-glycerate (R01518, EC 5.4.2.12). Catalysed by 2,3-bisphosphoglycerate-independent phosphoglycerate mutase: gpmI (CE91St63_16490); 2,3-bisphosphoglycerate-independent phosphoglycerate mutase: CE91St63_23970.
9. 2-Phospho-D-glycerate <=> Phosphoenolpyruvate. 2-Phospho-D-glycerate <=> Phosphoenolpyruvate + H2O (R00658, EC 4.2.1.11). Catalysed by enolase 1/2/3: eno (CE91St63_09010).
10. Phosphoenolpyruvate => Pyruvate. ATP + Pyruvate <=> ADP + Phosphoenolpyruvate (R00200, EC 2.7.1.40). Catalysed by pyruvate kinase: pyk (CE91St63_16520).

Reaction sequence 2:
1. D-Fructose 6-phosphate + D-Glyceraldehyde 3-phosphate <=> D-Erythrose 4-phosphate + D-Xylulose 5-phosphate (R01067, EC 2.2.1.1). Catalysed by transketolase: CE91St63_00380, CE91St63_00390, tkt_1 (CE91St63_01650), CE91St63_01660, CE91St63_12150, CE91St63_12160, CE91St63_12730, CE91St63_12740, CE91St63_30890, CE91St63_30900, CE91St63_30960, CE91St63_30970, CE91St63_31580, tkt_2 (CE91St63_31590), CE91St63_32750, CE91St63_32760.
2. D-Erythrose 4-phosphate + D-Fructose 6-phosphate <=> Sedoheptulose 7-phosphate + D-Glyceraldehyde 3-phosphate. Sedoheptulose 7-phosphate + D-Glyceraldehyde 3-phosphate <=> D-Erythrose 4-phosphate + D-Fructose 6-phosphate (R08575, EC 2.2.1.2). Catalysed by transaldolase: tal1_1 (CE91St63_01640).
3. Sedoheptulose 7-phosphate + D-Glyceraldehyde 3-phosphate <=> D-Ribose 5-phosphate + D-Xylulose 5-phosphate (R01641, EC 2.2.1.1). Catalysed by transketolase: CE91St63_00380, CE91St63_00390, tkt_1, CE91St63_01660, CE91St63_12150, CE91St63_12160, CE91St63_12730, CE91St63_12740, CE91St63_30890, CE91St63_30900, CE91St63_30960, CE91St63_30970, CE91St63_31580, tkt_2, CE91St63_32750, CE91St63_32760.
4. D-Xylulose 5-phosphate <=> D-Ribulose 5-phosphate. D-Ribulose 5-phosphate <=> D-Xylulose 5-phosphate (R01529, EC 5.1.3.1). Catalysed by ribulose-phosphate 3-epimerase: CE91St63_27370.
5. D-Ribulose 5-phosphate <=> D-Ribose 5-phosphate. D-Ribose 5-phosphate <=> D-Ribulose 5-phosphate (R01056, EC 5.3.1.6). Catalysed by ribose 5-phosphate isomerase B: CE91St63_31470, CE91St63_31720.

Reaction sequence 3:
1. Glycine + Lipoylprotein <=> [Protein]-S8-aminomethyldihydrolipoyllysine + CO2 (R03425, EC 1.4.4.2). Catalysed by glycine cleavage system P protein (glycine dehydrogenase) subunit 1: gcvP1 (CE91St63_13370); glycine cleavage system P protein (glycine dehydrogenase) subunit 2: gcvPB (CE91St63_13380).
2. [Protein]-S8-aminomethyldihydrolipoyllysine + Tetrahydrofolate <=> Dihydrolipoylprotein + 5,10-Methylenetetrahydrofolate + Ammonia (R04125, EC 2.1.2.10). Catalysed by glycine cleavage system T protein (aminomethyltransferase): CE91St63_13350.
3. Dihydrolipoylprotein => Lipoylprotein. Dihydrolipoylprotein + NAD+ <=> Lipoylprotein + NADH + H+ (R03815, EC 1.8.1.4). Catalysed by dihydrolipoyl dehydrogenase: CE91St63_09410, acoL (CE91St63_13400), CE91St63_30780.
4. From the substrate of step 2: Glycine + Tetrahydrofolate => Ammonia + 5,10-Methylenetetrahydrofolate. Glycine + Tetrahydrofolate + NAD+ <=> 5,10-Methylenetetrahydrofolate + Ammonia + CO2 + NADH + H+ (R01221, EC 1.4.1.27). Catalysed by glycine cleavage system P protein (glycine dehydrogenase) subunit 1: gcvP1; glycine cleavage system P protein (glycine dehydrogenase) subunit 2: gcvPB; dihydrolipoyl dehydrogenase: CE91St63_09410, acoL, CE91St63_30780; glycine cleavage system T protein (aminomethyltransferase): CE91St63_13350; glycine cleavage system H protein: gcvH (CE91St63_13360).

Reaction sequence 4:
1. Oxaloacetate + Acetyl-CoA <=> Citrate. Citrate + CoA <=> Acetyl-CoA + H2O + Oxaloacetate (R00351, EC 2.3.3.1, 2.3.3.3, 2.3.3.5). Catalysed by citrate synthase: CE91St63_00840; citrate (Re)-synthase: CE91St63_16890.
2. Citrate => Isocitrate. Citrate <=> cis-Aconitate + H2O (R01325, EC 4.2.1.3). Catalysed by aconitate hydratase: CE91St63_35300. Then: Isocitrate <=> cis-Aconitate + H2O (R01900, EC 4.2.1.3). Catalysed by aconitate hydratase: CE91St63_35300. Alternatively: Citrate <=> Isocitrate (R01324, EC 4.2.1.3). Catalysed by aconitate hydratase: CE91St63_35300.
3. Isocitrate => 2-Oxoglutarate. Isocitrate + NADP+ <=> Oxalosuccinate + NADPH + H+ (R01899, EC 1.1.1.42). Catalysed by isocitrate dehydrogenase: CE91St63_16910. Then: Oxalosuccinate <=> 2-Oxoglutarate + CO2 (R00268, EC 1.1.1.42). Catalysed by isocitrate dehydrogenase: CE91St63_16910. Alternatively: Isocitrate + NADP+ <=> 2-Oxoglutarate + CO2 + NADPH + H+ (R00267, EC 1.1.1.42). Catalysed by isocitrate dehydrogenase: CE91St63_16910.

Reaction sequence 5 (genes listed for only part of it):
1. Pyruvate + Thiamin diphosphate => 2-(alpha-Hydroxyethyl)thiamine diphosphate. Reaction R00014. No gene is listed for this step.
2. 2-(alpha-Hydroxyethyl)thiamine diphosphate + Enzyme N6-(lipoyl)lysine => [Dihydrolipoyllysine-residue acetyltransferase] S-acetyldihydrolipoyllysine + Thiamin diphosphate. Reaction R03270. No gene is listed for this step.
3. [Dihydrolipoyllysine-residue acetyltransferase] S-acetyldihydrolipoyllysine => Acetyl-CoA + Enzyme N6-(dihydrolipoyl)lysine. Acetyl-CoA + Enzyme N6-(dihydrolipoyl)lysine <=> CoA + [Dihydrolipoyllysine-residue acetyltransferase] S-acetyldihydrolipoyllysine (R02569, EC 2.3.1.12). Catalysed by pyruvate dehydrogenase E2 component (dihydrolipoyllysine-residue acetyltransferase): pdhC (CE91St63_30790).
- Alternative to steps 1-3: Pyruvate => Acetyl-CoA. Pyruvate + CoA + NAD+ <=> Acetyl-CoA + CO2 + NADH + H+ (R00209, EC 1.2.1.104). Catalysed by dihydrolipoyl dehydrogenase: CE91St63_09410, acoL, CE91St63_30780; pyruvate dehydrogenase E2 component (dihydrolipoyllysine-residue acetyltransferase): pdhC. Alternatively: 2 Reduced ferredoxin + Acetyl-CoA + CO2 + 2 H+ <=> 2 Oxidized ferredoxin + Pyruvate + CoA (R01196, EC 1.2.7.1). Catalysed by pyruvate ferredoxin oxidoreductase beta subunit: CE91St63_20500; pyruvate ferredoxin oxidoreductase gamma subunit: CE91St63_20530; pyruvate-ferredoxin/flavodoxin oxidoreductase: nifJ2 (CE91St63_07070). Alternatively: Pyruvate + CoA + Oxidized flavodoxin <=> Acetyl-CoA + CO2 + Reduced flavodoxin (R10866, EC 1.2.8.1). Catalysed by pyruvate-ferredoxin/flavodoxin oxidoreductase: nifJ2.
4. Enzyme N6-(dihydrolipoyl)lysine => Enzyme N6-(lipoyl)lysine. Enzyme N6-(dihydrolipoyl)lysine + NAD+ <=> Enzyme N6-(lipoyl)lysine + NADH + H+ (R07618, EC 1.8.1.4). Catalysed by dihydrolipoyl dehydrogenase: CE91St63_09410, acoL, CE91St63_30780.

Reaction sequence 6:
1. L-Serine => O-Acetyl-L-serine. L-Serine + Acetyl-CoA <=> O-Acetyl-L-serine + CoA (R00586, EC 2.3.1.30). Catalysed by serine O-acetyltransferase: CE91St63_20920.
2. O-Acetyl-L-serine + Hydrogen sulfide => L-Cysteine. O-Acetyl-L-serine + Hydrogen sulfide <=> L-Cysteine + Acetate (R00897, EC 2.5.1.47). Catalysed by cysteine synthase: CE91St63_07350, cysK (CE91St63_11070).

Reaction sequence 7:
1. Acetyl-CoA <=> Acetyl phosphate. Acetyl-CoA + Orthophosphate <=> CoA + Acetyl phosphate (R00230, EC 2.3.1.8). Catalysed by phosphate acetyltransferase: pta (CE91St63_16710); putative phosphotransacetylase: pduL (CE91St63_28610).
2. Acetyl phosphate <=> Acetate. ATP + Acetate <=> ADP + Acetyl phosphate (R00315, EC 2.7.2.1). Catalysed by acetate kinase: CE91St63_16720.

Reaction sequence 8 (genes listed for only part of it):
1. beta-D-Glucose 6-phosphate => D-Glucono-1,5-lactone 6-phosphate. beta-D-Glucose 6-phosphate + NADP+ <=> D-Glucono-1,5-lactone 6-phosphate + NADPH + H+ (R02736, EC 1.1.1.363, 1.1.1.49). Catalysed by glucose-6-phosphate 1-dehydrogenase: zwf (CE91St63_16350). Alternatively: beta-D-Glucose 6-phosphate + NAD+ <=> D-Glucono-1,5-lactone 6-phosphate + NADH + H+ (R10907, EC 1.1.1.363). Catalysed by glucose-6-phosphate 1-dehydrogenase: zwf.
2. D-Glucono-1,5-lactone 6-phosphate => 6-Phospho-D-gluconate. Reaction R02035. No gene is listed for this step.
3. 6-Phospho-D-gluconate => D-Ribulose 5-phosphate. 6-Phospho-D-gluconate + NADP+ <=> D-Ribulose 5-phosphate + CO2 + NADPH + H+ (R01528, EC 1.1.1.44). Catalysed by 6-phosphogluconate dehydrogenase: CE91St63_16340. Alternatively: 6-Phospho-D-gluconate + NAD+ <=> D-Ribulose 5-phosphate + CO2 + NADH + H+ (R10221, EC 1.1.1.343). Catalysed by 6-phosphogluconate dehydrogenase: CE91St63_16340.
4. D-Ribulose 5-phosphate <=> D-Xylulose 5-phosphate. Reaction R01529 (CE91St63_27370), as in step 4 of reaction sequence 2.
5. From the product of step 3: D-Ribulose 5-phosphate <=> D-Ribose 5-phosphate. Reaction R01056 (CE91St63_31470, CE91St63_31720), as in step 5 of reaction sequence 2.
6. D-Ribose 5-phosphate + D-Xylulose 5-phosphate <=> Sedoheptulose 7-phosphate + D-Glyceraldehyde 3-phosphate. Reaction R01641 (CE91St63_00380, CE91St63_00390, tkt_1, CE91St63_01660, CE91St63_12150, CE91St63_12160, CE91St63_12730, CE91St63_12740, CE91St63_30890, CE91St63_30900, CE91St63_30960, CE91St63_30970, CE91St63_31580, tkt_2, CE91St63_32750, CE91St63_32760), as in step 3 of reaction sequence 2.
7. Sedoheptulose 7-phosphate + D-Glyceraldehyde 3-phosphate <=> D-Erythrose 4-phosphate + D-Fructose 6-phosphate. Reaction R08575 (tal1_1), as in step 2 of reaction sequence 2.
8. D-Erythrose 4-phosphate + D-Xylulose 5-phosphate <=> D-Fructose 6-phosphate + D-Glyceraldehyde 3-phosphate. Reaction R01067 (CE91St63_00380, CE91St63_00390, tkt_1, CE91St63_01660, CE91St63_12150, CE91St63_12160, CE91St63_12730, CE91St63_12740, CE91St63_30890, CE91St63_30900, CE91St63_30960, CE91St63_30970, CE91St63_31580, tkt_2, CE91St63_32750, CE91St63_32760), as in step 1 of reaction sequence 2.
9. D-Fructose 6-phosphate <=> alpha-D-Glucose 6-phosphate. Reaction R13199 (pgi, CE91St63_13620), as in step 2 of reaction sequence 1.
10. alpha-D-Glucose 6-phosphate <=> beta-D-Glucose 6-phosphate (R02739, EC 5.3.1.9). Catalysed by glucose-6-phosphate isomerase: pgi; glucose-6-phosphate isomerase, archaeal: CE91St63_13620.

Reaction sequence 9 (genes listed for only part of it):
1. CO2 <=> CO. CO + H2O + 2 Oxidized ferredoxin <=> CO2 + 2 Reduced ferredoxin + 2 H+ (R07157, EC 1.2.7.4). Catalysed by anaerobic carbon-monoxide dehydrogenase iron sulfur subunit: CE91St63_07000; anaerobic carbon-monoxide dehydrogenase catalytic subunit: CE91St63_06990.
2. From the substrate of step 1: CO2 => Formate. Reaction R00134 or R12754. No gene is listed for this step.
3. Formate + Tetrahydrofolate => 10-Formyltetrahydrofolate. Tetrahydrofolate + Formate + ATP <=> ADP + Orthophosphate + 10-Formyltetrahydrofolate (R00943, EC 6.3.4.3). Catalysed by formate--tetrahydrofolate ligase: fhs (CE91St63_13410), CE91St63_17040.
4. 10-Formyltetrahydrofolate => 5,10-Methenyltetrahydrofolate. 5,10-Methenyltetrahydrofolate + H2O <=> 10-Formyltetrahydrofolate + H+ (R01655, EC 3.5.4.9). Catalysed by methylenetetrahydrofolate dehydrogenase (NADP+) / methenyltetrahydrofolate cyclohydrolase: folD_1 (CE91St63_13430), folD_2 (CE91St63_17050); methenyltetrahydrofolate cyclohydrolase: fchA (CE91St63_13420).
5. 5,10-Methenyltetrahydrofolate => 5,10-Methylenetetrahydrofolate. 5,10-Methylenetetrahydrofolate + NADP+ <=> 5,10-Methenyltetrahydrofolate + NADPH (R01220, EC 1.5.1.5). Catalysed by methylenetetrahydrofolate dehydrogenase (NADP+) / methenyltetrahydrofolate cyclohydrolase: folD_1, folD_2.
6. 5,10-Methylenetetrahydrofolate => 5-Methyltetrahydrofolate. 5-Methyltetrahydrofolate + NAD+ <=> 5,10-Methylenetetrahydrofolate + NADH + H+ (R07168, EC 1.5.1.54). Catalysed by methylenetetrahydrofolate reductase (NADH): metF (CE91St63_16080).
7. CO + 5-Methyltetrahydrofolate => Tetrahydrofolate + Acetyl-CoA. Reaction R02289 then R08433 or R10243. No gene is listed for this step.

Reaction sequence 10 (genes listed for only part of it):
1. 3-Phospho-D-glycerate => 3-Phosphonooxypyruvate. 3-Phospho-D-glycerate + NAD+ <=> 3-Phosphonooxypyruvate + NADH + H+ (R01513, EC 1.1.1.95). Catalysed by D-3-phosphoglycerate dehydrogenase / 2-oxoglutarate reductase: CE91St63_02470, CE91St63_02560, CE91St63_05500, CE91St63_14530, CE91St63_28410, CE91St63_33210, CE91St63_33230.
2. 3-Phosphonooxypyruvate => O-Phospho-L-serine. O-Phospho-L-serine + 2-Oxoglutarate <=> 3-Phosphonooxypyruvate + L-Glutamate (R04173, EC 2.6.1.52). Catalysed by phosphoserine aminotransferase: CE91St63_14520.
3. O-Phospho-L-serine => L-Serine. Reaction R00582. No gene is listed for this step.

Further reactions:
- Acetyl-CoA => Malonyl-CoA. ATP + Acetyl-CoA + HCO3- <=> ADP + Orthophosphate + Malonyl-CoA (R00742, EC 6.4.1.2). Catalysed by acetyl-CoA carboxylase, biotin carboxylase subunit: accC (CE91St63_29390); acetyl-CoA carboxylase biotin carboxyl carrier protein: accB (CE91St63_29410).
- Fumarate <=> (S)-Malate. (S)-Malate <=> Fumarate + H2O (R01082, EC 4.2.1.2). Catalysed by fumarate hydratase subunit alpha: fumA (CE91St63_00270); fumarate hydratase subunit beta: fumA' (CE91St63_00280).
- Succinyl-CoA => Succinate semialdehyde. Succinyl-CoA + NADPH + H+ <=> Succinate semialdehyde + NADP+ + CoA (R09280, EC 1.2.1.76). Catalysed by succinate-semialdehyde dehydrogenase: sucD (CE91St63_27760).
- Succinate <=> Succinyl-CoA. ATP + Succinate + CoA <=> ADP + Orthophosphate + Succinyl-CoA (R00405, EC 6.2.1.5). Catalysed by succinyl-CoA synthetase alpha subunit: CE91St63_27740; succinyl-CoA synthetase beta subunit: sucC (CE91St63_27750).
- D-Erythrose 4-phosphate + Glycerone phosphate => Sedoheptulose 1,7-bisphosphate. Sedoheptulose 1,7-bisphosphate <=> Glycerone phosphate + D-Erythrose 4-phosphate (R01829, EC 4.1.2.13). Catalysed by fructose-bisphosphate aldolase, class II: fbaA, CE91St63_09090, CE91St63_24750, CE91St63_29850, CE91St63_30060, CE91St63_30800, CE91St63_31930, CE91St63_33130.
- Pyruvate => Phosphoenolpyruvate. ATP + Pyruvate + Orthophosphate <=> AMP + Phosphoenolpyruvate + Diphosphate (R00206, EC 2.7.9.1). Catalysed by pyruvate, orthophosphate dikinase: ppdK (CE91St63_07250).
- Hydrogen peroxide => Oxygen. 2 Hydrogen peroxide <=> Oxygen + 2 H2O (R00009, EC 1.11.1.6). Catalysed by catalase: katA (CE91St63_02120).
- Glycine => L-Serine. 5,10-Methylenetetrahydrofolate + Glycine + H2O <=> Tetrahydrofolate + L-Serine (R00945, EC 2.1.2.1). Catalysed by glycine hydroxymethyltransferase: glyA (CE91St63_22400).
- Hydroxypyruvate => D-Glycerate. D-Glycerate + NAD+ <=> Hydroxypyruvate + NADH + H+ (R01388, EC 1.1.1.29). Catalysed by glycerate dehydrogenase: CE91St63_27070.
- (S)-Malate <=> Pyruvate. (S)-Malate + NAD+ <=> Pyruvate + CO2 + NADH + H+ (R00214, EC 1.1.1.38). Catalysed by malate dehydrogenase (oxaloacetate-decarboxylating): CE91St63_06970.
- 2-Dehydro-3-deoxy-6-phospho-D-gluconate <=> D-Glyceraldehyde 3-phosphate + Pyruvate (R05605, EC 4.1.2.14). Catalysed by 2-dehydro-3-deoxyphosphogluconate aldolase / (4S)-4-hydroxy-2-oxoglutarate aldolase: CE91St63_02570, CE91St63_13660.
- D-arabino-Hex-3-ulose 6-phosphate <=> D-Fructose 6-phosphate (R05339, EC 5.3.1.27). Catalysed by 6-phospho-3-hexuloisomerase: CE91St63_02380, CE91St63_31180.
- Oxaloacetate => Phosphoenolpyruvate. ATP + Oxaloacetate <=> ADP + Phosphoenolpyruvate + CO2 (R00341, EC 4.1.1.49). Catalysed by phosphoenolpyruvate carboxykinase (ATP): pckA (CE91St63_26280).
- D-Ribose 5-phosphate <=> 5-Phospho-alpha-D-ribose 1-diphosphate. ATP + D-Ribose 5-phosphate <=> AMP + 5-Phospho-alpha-D-ribose 1-diphosphate (R01049, EC 2.7.6.1). Catalysed by ribose-phosphate pyrophosphokinase: CE91St63_01270, CE91St63_14550.
- 2-Oxoglutarate <=> L-Glutamate. L-Glutamate + NADP+ + H2O <=> 2-Oxoglutarate + Ammonia + NADPH + H+ (R00248, EC 1.4.1.3). Catalysed by glutamate dehydrogenase (NAD(P)+): CE91St63_27220.
- Succinate semialdehyde <=> 4-Hydroxybutanoic acid. 4-Hydroxybutanoic acid + NAD+ <=> Succinate semialdehyde + NADH + H+ (R01644, EC 1.1.1.61). Catalysed by 4-hydroxybutyrate dehydrogenase: CE91St63_09000.
- 2-Oxoglutarate => Succinyl-CoA. 2-Oxoglutarate + CoA + NAD+ <=> Succinyl-CoA + CO2 + NADH + H+ (R08549, EC 1.2.1.105). Catalysed by dihydrolipoyl dehydrogenase: CE91St63_09410, acoL, CE91St63_30780.
- alpha-D-Glucose 6-phosphate <=> beta-D-Fructose 6-phosphate (R02740, EC 5.3.1.9). Catalysed by glucose-6-phosphate isomerase: pgi; glucose-6-phosphate isomerase, archaeal: CE91St63_13620.
- L-Serine => Ammonia + Pyruvate. L-Serine <=> Pyruvate + Ammonia (R00220, EC 4.3.1.17, 4.3.1.19). Catalysed by L-serine dehydratase: sdaA (CE91St63_29640), sdhB (CE91St63_29650); threonine dehydratase: CE91St63_16840.
- Ammonia => Carbamoyl phosphate. ATP + Ammonia + HCO3- <=> ADP + Carbamoyl phosphate + H2O (R00150, EC 2.7.2.2). Catalysed by carbamate kinase: yqeA (CE91St63_11370), arcC-4 (CE91St63_15340), CE91St63_26710.
- Formaldehyde => Formate. S-(Hydroxymethyl)glutathione + NAD+ <=> S-Formylglutathione + NADH + H+ (R06983, EC 1.1.1.284). Catalysed by S-(hydroxymethyl)glutathione dehydrogenase / alcohol dehydrogenase: CE91St63_02790.

Name of this pathway: Carbon metabolism - Clostridium hylemonae
KEGG pathway chyl01200
Class: Pathway map

Carbon metabolism is the most basic aspect of life. This map presents an overall view of central carbon metabolism, where the number of carbons is shown for each compound denoted by a circle, excluding a cofactor (CoA, CoM, THF, or THMPT) that is replaced by an asterisk. The map contains carbon utilization pathways of glycolysis (map00010), pentose phosphate pathway (map00030), and citrate cycle (map00020), and six known carbon fixation pathways (map00710 and map00720) as well as some pathways of methane metabolism (map00680). The six carbon fixation pathways are: (1) reductive pentose phosphate cycle (Calvin cycle) in plants and cyanobacteria that perform oxygenic photosynthesis, (2) reductive citrate cycle in photosynthetic green sulfur bacteria and some chemolithoautotrophs, (3) 3-hydroxypropionate bi-cycle in photosynthetic green nonsulfur bacteria, two variants of 4-hydroxybutyrate pathways in Crenarchaeota called (4) hydroxypropionate-hydroxybutyrate cycle and (5) dicarboxylate-hydroxybutyrate cycle, and (6) reductive acetyl-CoA pathway in methanogenic bacteria.

Modules complete in this genome:
- Cysteine biosynthesis, serine => cysteine (M00021)
- Citrate cycle, first carbon oxidation, oxaloacetate => 2-oxoglutarate (M00010)
- Glycolysis, core module involving three-carbon compounds (M00002)
- PRPP biosynthesis, ribose-5P => PRPP (M00005)
- Glycolysis (Embden-Meyerhof pathway), glucose => pyruvate (M00001)
- Pentose phosphate pathway, non-oxidative phase, fructose-6P => ribose-5P (M00007)
- Glycine cleavage system (M00621)
- Phosphate acetyltransferase-acetate kinase pathway, acetyl-CoA => acetate (M00579)
- Pyruvate oxidation, pyruvate => acetyl-CoA (M00307)
